De Novo Triacylglycerol Biosynthesis TG(20:0/15:0/i-13:0) (SMP0105436, PW106477)

Organism: Rattus norvegicus
Category: Metabolic

Summary
A triglyceride (TG, triacylglycerol, TAG, or triacylglyceride) is an ester derived from glycerol and three fatty acids. Triglycerides are the main constituents of body fat in humans and other animals, as well as vegetable fat. They are also present in the blood to enable the bidirectional transference of adipose fat and blood glucose from the liver, and are a major component of human skin oils (Wikipedia). De novo biosynthesis of triglycerides is also known as the phosphatidic acid pathway, and it is mainly associated with the liver and adipose tissue. All membrane-localized enzymes are coloured dark green in the image. First, dihydroxyacetone phosphate (or glycerone phosphate) from glycolysis is used by the cytosolic enzyme glycerol-3-phosphate dehydrogenase [NAD(+)] to synthesize sn-glycerol 3-phosphate. Second, the mitochondrial outer membrane enzyme glycerol-3-phosphate acyltransferase esterifies an acyl-group to the sn-1 position of sn-glycerol 3-phosphate to form 1-acyl-sn-glycerol 3-phosphate (lysophosphatidic acid or LPA). The next three steps are localized to the endoplasmic reticulum membrane. The enzyme 1-acyl-sn-glycerol-3-phosphate acyltransferase converts LPA into phosphatidic acid (1,2-diacyl-sn-glycerol 3-phosphate) by esterifying an acyl-group to the sn-2 position of the glycerol backbone. Next, magnesium-dependent phosphatidate phosphatase catalyzes the conversion of phosphatidic acid into diacylglycerol. Last, the enzyme diacylglycerol O-acyltransferase synthesizes triacylglycerol from diacylglycerol and a fatty acyl-CoA.

Proteins
Glycerol-3-phosphate dehydrogenase [NAD(+)] (Gpd1l, D3ZAP9); Glycerol-3-phosphate acyltransferase 2, mitochondrial (Gpat2, D3ZI76); 1-acylglycerol-3-phosphate O-acyltransferase 1; Lipin 2; Diacylglycerol O-acyltransferase 1 (Dgat1, Q9ERM3)

Metabolites
Coenzyme A; DG(20:0/15:0/0:0); Dihydroxyacetone phosphate; Eicosanoyl-CoA; Glycerol 3-phosphate; Hydrogen Ion; Isotridecanoyl-CoA; LPA(20:0/0:0); NAD; NADH; PA(20:0/15:0); Pentadecanoyl-CoA; Phosphate; TG(20:0/15:0/i-13:0); Water

Reactions and transport
1. NADH + Dihydroxyacetone phosphate + Hydrogen Ion => NAD + Glycerol 3-phosphate; catalyst: Glycerol-3-phosphate dehydrogenase [NAD(+)], cytoplasmic (Gpd1l)
2. Eicosanoyl-CoA + Glycerol 3-phosphate => Coenzyme A + LPA(20:0/0:0); catalyst: Glycerol-3-phosphate acyltransferase 2, mitochondrial (Gpat2)
3. Transport: LPA(20:0/0:0) [Mitochondrial Outer Membrane] => LPA(20:0/0:0) [Endoplasmic Reticulum Membrane]
4. LPA(20:0/0:0) + Pentadecanoyl-CoA => Coenzyme A + PA(20:0/15:0); catalyst: 1-acylglycerol-3-phosphate O-acyltransferase 1
5. Water + PA(20:0/15:0) => DG(20:0/15:0/0:0) + Phosphate; catalyst: Lipin 2
6. DG(20:0/15:0/0:0) + Isotridecanoyl-CoA => Coenzyme A + TG(20:0/15:0/i-13:0); catalyst: Diacylglycerol O-acyltransferase (Dgat1)

Linked pathways
Glycolysis via Dihydroxyacetone phosphate